Pathway: Metabolic pathways - Candidatus Promineifilum breve (part 5 of 7)
KEGG pathway pbf01100
Organism: Candidatus Promineifilum breve (Prokaryotes > Bacteria > Chloroflexota > Promineifilum)
Genes are placed on KEGG's reference pathway by orthology. The organism may not use every step.

Further reactions:
  (R)-5,6-Dihydrothymine <=> (R)-3-Ureidoisobutyrate. (R)-5,6-Dihydrothymine + H2O <=> (R)-3-Ureidoisobutyrate (R03055, EC 3.5.2.2). Catalysed by dihydropyrimidinase: hyuA.
  Starch <=> Maltodextrin. Starch + n H2O <=> (n+1) Maltodextrin (R11261, EC 3.2.1.68). Catalysed by isoamylase: glgX (CFX0092_B0489).
  L-Threonine <=> 2-Oxobutanoate. L-Threonine <=> 2-Oxobutanoate + Ammonia (R00996, EC 4.3.1.19). Catalysed by threonine dehydratase: CFX0092_A0351.
  7,8-Dihydroneopterin 3'-triphosphate <=> 6-Pyruvoyltetrahydropterin. 7,8-Dihydroneopterin 3'-triphosphate <=> 6-Pyruvoyltetrahydropterin + Triphosphate (R04286, EC 4.2.3.12). Catalysed by 6-pyruvoyltetrahydropterin/6-carboxytetrahydropterin synthase: CFX0092_A3233.
  N-Acetyl-D-mannosamine 6-phosphate <=> N-Acetylneuraminate 9-phosphate. N-Acetylneuraminate 9-phosphate + Orthophosphate <=> N-Acetyl-D-mannosamine 6-phosphate + Phosphoenolpyruvate + H2O (R04435, EC 2.5.1.56). Catalysed by N-acetylneuraminate synthase: CFX0092_A3353.
  L-Tyrosine <=> Tyramine. L-Tyrosine <=> Tyramine + CO2 (R00736, EC 4.1.1.28). Catalysed by aromatic-L-amino-acid/L-tryptophan decarboxylase: CFX0092_A0007.
  Ammonia <=> L-Glutamine. ATP + L-Glutamate + Ammonia <=> ADP + Orthophosphate + L-Glutamine (R00253, EC 6.3.1.2). Catalysed by glutamine synthetase: glnA (CFX0092_A1037).
  (2R)-O-Phospho-3-sulfolactate <=> (2R)-3-Sulfolactate. (2R)-O-Phospho-3-sulfolactate + H2O <=> (2R)-3-Sulfolactate + Orthophosphate (R05789, EC 3.1.3.71). Catalysed by 2-phosphosulfolactate phosphatase: CFX0092_B0324.
  (2R)-3-Sulfolactate <=> 3-Sulfopyruvate. (2R)-3-Sulfolactate + NAD+ <=> 3-Sulfopyruvate + NADH + H+ (R07136, EC 1.1.1.37). Catalysed by malate dehydrogenase: mdh.
  L-Arginine <=> L-Ornithine + Urea. L-Arginine + H2O <=> L-Ornithine + Urea (R00551, EC 3.5.3.1). Catalysed by arginase: rocF (CFX0092_A3470), CFX0092_B0561.
  D-Glyceraldehyde <=> D-Glycerate. D-Glyceraldehyde + H2O + Oxidized ferredoxin <=> D-Glycerate + H+ + Reduced ferredoxin (R08571, EC 1.2.7.5). Catalysed by aldehyde:ferredoxin oxidoreductase: aor (CFX0092_A2087).
  Sedoheptulose 7-phosphate <=> D-glycero-beta-D-manno-Heptose 7-phosphate (R05645, EC 5.3.1.28). Catalysed by D-sedoheptulose 7-phosphate isomerase: CFX0092_A1519.
  D-glycero-beta-D-manno-Heptose 1,7-bisphosphate <=> D-glycero-beta-D-manno-Heptose 1-phosphate. D-glycero-beta-D-manno-Heptose 1,7-bisphosphate + H2O <=> D-glycero-beta-D-manno-Heptose 1-phosphate + Orthophosphate (R05647, EC 3.1.3.82). Catalysed by D-glycero-D-manno-heptose 1,7-bisphosphate phosphatase: gmhB.
  Dephospho-CoA <=> CoA. ATP + Dephospho-CoA <=> ADP + CoA (R00130, EC 2.7.1.24). Catalysed by dephospho-CoA kinase: coaE (CFX0092_A2320).
  Trimethylamine <=> 2-(Methylthio)ethanesulfonate. Trimethylamine + Coenzyme M <=> 2-(Methylthio)ethanesulfonate + Dimethylamine (R09124, EC 2.1.1.250). Catalysed by trimethylamine---corrinoid protein Co-methyltransferase: CFX0092_A1027, CFX0092_A3313, CFX0092_A3323.
  L-Serine <=> Pyruvate. L-Serine <=> Pyruvate + Ammonia (R00220, EC 4.3.1.19). Catalysed by threonine dehydratase: CFX0092_A0351.
  L-Glutamate + L-Cysteine <=> gamma-L-Glutamyl-L-cysteine. ATP + L-Glutamate + L-Cysteine <=> ADP + Orthophosphate + gamma-L-Glutamyl-L-cysteine (R00894, EC 6.3.2.2). Catalysed by glutamate---cysteine ligase / carboxylate-amine ligase: CFX0092_A3594.
  UDP-N-acetyl-alpha-D-glucosamine <=> UDP-N-acetyl-2-amino-2-deoxy-D-glucuronate. UDP-N-acetyl-alpha-D-glucosamine + 2 NAD+ + H2O <=> UDP-N-acetyl-2-amino-2-deoxy-D-glucuronate + 2 NADH + 2 H+ (R00421, EC 1.1.1.136). Catalysed by UDP-N-acetyl-D-glucosamine dehydrogenase: wbpA (CFX0092_A3082).
  Decaprenol phosphate + UDP-N-acetyl-D-glucosamine <=> GlcNAc-pyrophosphoryldecaprenol. UDP-N-acetyl-D-glucosamine + Decaprenol phosphate <=> UMP + GlcNAc-pyrophosphoryldecaprenol (R12075, EC 2.7.8.35). Catalysed by UDP-GlcNAc:undecaprenyl-phosphate/decaprenyl-phosphate GlcNAc-1-phosphate transferase: CFX0092_A0074, CFX0092_A3203.
  1D-myo-Inositol 3-phosphate <=> myo-Inositol. 1D-myo-Inositol 3-phosphate + H2O <=> myo-Inositol + Orthophosphate (R01187, EC 3.1.3.25). Catalysed by myo-inositol-1(or 4)-monophosphatase: suhB (CFX0092_A1881).
  3-Deoxy-D-manno-octulosonate 8-phosphate <=> 3-Deoxy-D-manno-octulosonate. 3-Deoxy-D-manno-octulosonate 8-phosphate + H2O <=> 3-Deoxy-D-manno-octulosonate + Orthophosphate (R03350, EC 3.1.3.45). Catalysed by 3-deoxy-D-manno-octulosonate 8-phosphate phosphatase (KDO 8-P phosphatase): kdsC (CFX0092_A3354).
  5-Hydroxy-L-tryptophan <=> Serotonin. 5-Hydroxy-L-tryptophan <=> Serotonin + CO2 (R02701, EC 4.1.1.28). Catalysed by aromatic-L-amino-acid/L-tryptophan decarboxylase: CFX0092_A0007.
  3,4-Dihydroxy-L-phenylalanine <=> Dopamine. 3,4-Dihydroxy-L-phenylalanine <=> Dopamine + CO2 (R02080, EC 4.1.1.28). Catalysed by aromatic-L-amino-acid/L-tryptophan decarboxylase: CFX0092_A0007.
  Sulfate <=> Adenylyl sulfate. ATP + Sulfate <=> Diphosphate + Adenylyl sulfate (R00529, EC 2.7.7.4). Catalysed by sulfate adenylyltransferase: sat_cysC (CFX0092_A1063).
  Adenylyl sulfate <=> 3'-Phosphoadenylyl sulfate. ATP + Adenylyl sulfate <=> ADP + 3'-Phosphoadenylyl sulfate (R00509, EC 2.7.1.25). Catalysed by adenylylsulfate kinase: cysC (CFX0092_A1064).
  UDP-alpha-D-galactose <=> UDP-glucose. UDP-glucose <=> UDP-alpha-D-galactose (R00291, EC 5.1.3.2). Catalysed by UDP-glucose 4-epimerase: CFX0092_A0705, galE (CFX0092_A1067), galE (CFX0092_A1517), galE (CFX0092_A2860).
  2-Oxo-2,3-dihydrofuran-5-acetate <=> 3-Oxoadipate. 2-Oxo-2,3-dihydrofuran-5-acetate + H2O <=> 3-Oxoadipate (R02991, EC 3.1.1.24). Catalysed by 3-oxoadipate enol-lactonase: CFX0092_A2125, CFX0092_A3472, CFX0092_B0226.
  1-Acyl-sn-glycerol 3-phosphate <=> Phosphatidate. Phosphatidate + CoA <=> 1-Acyl-sn-glycerol 3-phosphate + Acyl-CoA (R02241, EC 2.3.1.51). Catalysed by 1-acyl-sn-glycerol-3-phosphate acyltransferase: CFX0092_A2046, CFX0092_A2543, CFX0092_A2955.
  1,2-Diacyl-sn-glycerol <=> Triacylglycerol. Triacylglycerol + CoA <=> 1,2-Diacyl-sn-glycerol + Acyl-CoA (R02251, EC 2.3.1.20). Catalysed by wax synthase / diacylglycerol O-acyltransferase: CFX0092_A0086, CFX0092_A0218, CFX0092_A2608.
  4-Amino-5-hydroxymethyl-2-methylpyrimidine <=> 4-Amino-2-methyl-5-(phosphooxymethyl)pyrimidine. ATP + 4-Amino-5-hydroxymethyl-2-methylpyrimidine <=> ADP + 4-Amino-2-methyl-5-(phosphooxymethyl)pyrimidine (R03471, EC 2.7.1.49). Catalysed by hydroxymethylpyrimidine/phosphomethylpyrimidine kinase: thiD.
  dTDP-4-amino-4,6-dideoxy-D-galactose <=> dTDP-4-acetamido-4,6-dideoxy-alpha-D-galactose. Acetyl-CoA + dTDP-4-amino-4,6-dideoxy-D-galactose <=> CoA + dTDP-4-acetamido-4,6-dideoxy-alpha-D-galactose (R10142, EC 2.3.1.210). Catalysed by dTDP-4-amino-4,6-dideoxy-D-galactose acyltransferase: CFX0092_A3415.
  Lycopene <=> 3,4-Dehydrolycopene. Lycopene + Reduced acceptor + Oxygen <=> 3,4-Dehydrolycopene + Acceptor + H2O (R07518, EC 1.3.99.30). Catalysed by phytoene desaturase (3,4-didehydrolycopene-forming): CFX0092_B0152.
  Prephenate <=> 3-(4-Hydroxyphenyl)pyruvate. Prephenate + NAD+ <=> 3-(4-Hydroxyphenyl)pyruvate + CO2 + NADH + H+ (R01728, EC 1.3.1.12). Catalysed by prephenate dehydrogenase: CFX0092_A2228, CFX0092_A3428.
  4-Aminobutanoate <=> Succinate semialdehyde. 4-Aminobutanoate + 2-Oxoglutarate <=> Succinate semialdehyde + L-Glutamate (R01648, EC 2.6.1.19). Catalysed by 4-aminobutyrate aminotransferase: gabT (CFX0092_A3196).
  Phosphatidate <=> CDP-diacylglycerol. CTP + Phosphatidate <=> Diphosphate + CDP-diacylglycerol (R01799, EC 2.7.7.41). Catalysed by phosphatidate cytidylyltransferase: CFX0092_A1132.
  L-Arogenate <=> L-Phenylalanine. L-Arogenate <=> L-Phenylalanine + H2O + CO2 (R00691, EC 4.2.1.51). Catalysed by prephenate dehydratase: CFX0092_A2052.
  N-Acetyl-D-mannosamine <=> N-Acetylneuraminate. N-Acetylneuraminate + Orthophosphate <=> N-Acetyl-D-mannosamine + Phosphoenolpyruvate + H2O (R01804, EC 2.5.1.56). Catalysed by N-acetylneuraminate synthase: CFX0092_A3353.
  L-Glutamate 5-semialdehyde <=> L-Glutamate. L-Glutamate 5-semialdehyde + NADP+ + H2O <=> L-Glutamate + NADPH + H+ (R13148, EC 1.2.1.88). Catalysed by 1-pyrroline-5-carboxylate dehydrogenase: rocA (CFX0092_A0613).
  O-Acetyl-L-serine + Hydrogen sulfide <=> L-Cysteine. O-Acetyl-L-serine + Hydrogen sulfide <=> L-Cysteine + Acetate (R00897, EC 2.5.1.47). Catalysed by cysteine synthase: CFX0092_A2907.
  Sphingosine 1-phosphate <=> Ethanolamine phosphate. Sphingosine 1-phosphate <=> Ethanolamine phosphate + Hexadecenal (R06516, EC 4.1.2.27). Catalysed by sphinganine-1-phosphate aldolase: CFX0092_A3001.
  Nitrite <=> Ammonia. Ammonia + 2 H2O + 6 Ferricytochrome c <=> Nitrite + 6 Ferrocytochrome c + 6 H+ (R05712, EC 1.7.2.2). Catalysed by nitrite reductase (cytochrome c-552): nrfA (CFX0092_A1265); cytochrome c nitrite reductase small subunit: CFX0092_A1264.
  GDP-4-dehydro-6-deoxy-D-mannose <=> GDP-L-fucose. GDP-L-fucose + NADP+ <=> GDP-4-dehydro-6-deoxy-D-mannose + NADPH + H+ (R05692, EC 1.1.1.271). Catalysed by GDP-L-fucose synthase: fcl (CFX0092_A0084).
  Hexadecanoic acid <=> Palmitoyl-CoA. ATP + Hexadecanoic acid + CoA <=> AMP + Palmitoyl-CoA + Diphosphate (R01280, EC 6.2.1.3). Catalysed by long-chain-fatty-acid---CoA ligase: CFX0092_A0113, lcfA (CFX0092_A2050), CFX0092_A2485, lcfB (CFX0092_A2934).
  Ubiquinone + NADH + H+ => Ubiquinol + NAD+. Ubiquinone + NADH + H+ + 4 H+ <=> Ubiquinol + NAD+ + 4 H+ (R11945, EC 7.1.1.2). Catalysed by NADH-quinone oxidoreductase subunit A: CFX0092_A0262, nuoA (CFX0092_A1783), nuoA (CFX0092_A2690); NADH-quinone oxidoreductase subunit B: CFX0092_A0590, nuoB (CFX0092_A1784); NADH-quinone oxidoreductase subunit C: nuoC (CFX0092_A1785); NADH-quinone oxidoreductase subunit D: nuoD (CFX0092_A1786); NADH-quinone oxidoreductase subunit E: nuoE (CFX0092_A1787); NADH-quinone oxidoreductase subunit F: nuoF (CFX0092_A1788), CFX0092_A2112; NADH-quinone oxidoreductase subunit G: nuoG (CFX0092_A1790); NADH-quinone oxidoreductase subunit H: CFX0092_A0258, nuoH (CFX0092_A1791), nuoH (CFX0092_A2691); NADH-quinone oxidoreductase subunit I: CFX0092_A0588, nuoI (CFX0092_A1792); NADH-quinone oxidoreductase subunit J: nuoJ (CFX0092_A1793); NADH-quinone oxidoreductase subunit K: CFX0092_A0265, nuoK (CFX0092_A1794), nuoK (CFX0092_A2693); NADH-quinone oxidoreductase subunit L: CFX0092_A0264, nuoL (CFX0092_A1795), nuoL (CFX0092_A2694); NADH-quinone oxidoreductase subunit M: nuoM (CFX0092_A1796), nuoM (CFX0092_A2695), CFX0092_A2696; NADH-quinone oxidoreductase subunit N: nuoN (CFX0092_A1807), nuoN (CFX0092_A2697); bidirectional [NiFe] hydrogenase diaphorase subunit: CFX0092_A0138; bidirectional [NiFe] hydrogenase diaphorase subunit: CFX0092_A0139; bidirectional [NiFe] hydrogenase diaphorase subunit: HoxU (CFX0092_A0140); NADH-quinone oxidoreductase subunit C/D: nuoC_nuoD (CFX0092_A0589).
  D-Ribose 5-phosphate <=> 5-Phospho-alpha-D-ribose 1-diphosphate. ATP + D-Ribose 5-phosphate <=> AMP + 5-Phospho-alpha-D-ribose 1-diphosphate (R01049, EC 2.7.6.1). Catalysed by ribose-phosphate pyrophosphokinase: CFX0092_A0400, prs (CFX0092_A2018).
  Thiosulfate <=> Sulfate. Thiosulfate + 5 H2O + 8 Ferricytochrome c <=> 2 Sulfate + 8 Ferrocytochrome c + 10 H+ (R10151). Catalysed by L-cysteine S-thiosulfotransferase: CFX0092_A0428.
  Plastoquinol + Oxidized plastocyanin => Plastoquinone + Reduced plastocyanin. Plastoquinol + 2 Oxidized plastocyanin + 2 H+ <=> Plastoquinone + 2 Reduced plastocyanin + 4 H+ (R03817, EC 7.1.1.6). Catalysed by cytochrome b6-f complex iron-sulfur subunit: CFX0092_A2591.
  D-Ribose 5-phosphate + D-Glyceraldehyde 3-phosphate + L-Glutamine <=> Pyridoxal phosphate. D-Ribose 5-phosphate + D-Glyceraldehyde 3-phosphate + L-Glutamine <=> Pyridoxal phosphate + L-Glutamate + 3 H2O + Orthophosphate (R10089, EC 4.3.3.6). Catalysed by pyridoxal 5'-phosphate synthase pdxS subunit: pdxS (CFX0092_A1550); pyridoxal 5'-phosphate synthase pdxT subunit: pdxT (CFX0092_A2279).
  2-Oxoadipate <=> Glutaryl-CoA. 2-Oxoadipate + CoA + NAD+ <=> Glutaryl-CoA + CO2 + NADH + H+ (R01933, EC 1.2.1.-). Catalysed by dihydrolipoyl dehydrogenase: lpd; 2-oxoglutarate dehydrogenase E2 component (dihydrolipoamide succinyltransferase): sucB.
  Malonyl-[acyl-carrier protein] + Hexadecanoyl-[acp] <=> 3-Oxostearoyl-[acp]. Hexadecanoyl-[acp] + Malonyl-[acyl-carrier protein] <=> 3-Oxostearoyl-[acp] + Acyl-carrier protein + CO2 (R07762, EC 2.3.1.179). Catalysed by 3-oxoacyl-[acyl-carrier-protein] synthase II: fabF.
  3-Oxostearoyl-[acp] <=> (3R)-3-Hydroxyoctadecanoyl-[acyl-carrier protein]. 3-Oxostearoyl-[acp] + NADPH + H+ <=> (3R)-3-Hydroxyoctadecanoyl-[acyl-carrier protein] + NADP+ (R07763, EC 1.1.1.100). Catalysed by 3-oxoacyl-[acyl-carrier protein] reductase: CFX0092_A0181, fabG, CFX0092_A1381, CFX0092_A1960.
  (2E)-Octadecenoyl-[acp] <=> Octadecanoyl-[acyl-carrier protein]. (2E)-Octadecenoyl-[acp] + NADH + H+ <=> Octadecanoyl-[acyl-carrier protein] + NAD+ (R07765, EC 1.3.1.9). Catalysed by enoyl-[acyl-carrier protein] reductase I: fabI.
  Octanoic acid <=> [Lipoyl-carrier protein E2]-N6-octanoyl-L-lysine. ATP + Octanoic acid + Lipoyl-carrier protein E2 <=> [Lipoyl-carrier protein E2]-N6-octanoyl-L-lysine + AMP + Diphosphate (R12429, EC 6.3.1.20). Catalysed by lipoate---protein ligase: lplJ (CFX0092_A0893), lplJ (CFX0092_A1580).
  CoA <=> Acyl-carrier protein. CoA + Apo-[acyl-carrier protein] <=> Adenosine 3',5'-bisphosphate + Acyl-carrier protein (R01625, EC 2.7.8.7, 2.7.8.-). Catalysed by holo-[acyl-carrier protein] synthase: acpS (CFX0092_A0118); 4'-phosphopantetheinyl transferase: CFX0092_A3241.
  Acetoacetyl-CoA <=> (S)-3-Hydroxybutanoyl-CoA. (S)-3-Hydroxybutanoyl-CoA + NADP+ <=> Acetoacetyl-CoA + NADPH + H+ (R01976, EC 1.1.1.157). Catalysed by 3-hydroxybutyryl-CoA dehydrogenase: CFX0092_A3411, CFX0092_A3473, CFX0092_B0505.
  3-Oxopropanoate <=> beta-Alanine. beta-Alanine + 2-Oxoglutarate <=> 3-Oxopropanoate + L-Glutamate (R00908, EC 2.6.1.19). Catalysed by 4-aminobutyrate aminotransferase: gabT.
  Propanoyl-CoA <=> 2-Methylacetoacetyl-CoA. Propanoyl-CoA + Acetyl-CoA <=> CoA + 2-Methylacetoacetyl-CoA (R00927, EC 2.3.1.16). Catalysed by acetyl-CoA acyltransferase: fadA.
  Propanoyl-CoA <=> Enzyme N6-(S-propyldihydrolipoyl)lysine. Propanoyl-CoA + Enzyme N6-(dihydrolipoyl)lysine <=> CoA + Enzyme N6-(S-propyldihydrolipoyl)lysine (R10998, EC 2.3.1.168). Catalysed by 2-oxoisovalerate dehydrogenase E2 component (dihydrolipoyl transacylase): CFX0092_A3486.
  2,5-Dichloro-4-oxohex-2-enedioate <=> 2,5-Dichloro-carboxymethylenebut-2-en-4-olide. 2,5-Dichloro-carboxymethylenebut-2-en-4-olide + H2O <=> 2,5-Dichloro-4-oxohex-2-enedioate (R06835, EC 3.1.1.45). Catalysed by carboxymethylenebutenolidase: usf (CFX0092_A0902), CFX0092_A1465, CFX0092_B0158.
  L-Glutamate <=> L-Glutamine. L-Glutamine + H2O <=> L-Glutamate + Ammonia (R00256, EC 3.5.1.2). Catalysed by glutaminase: glsA (CFX0092_A3250).
  L-Glutamate <=> D-Glutamate (R00260, EC 5.1.1.3). Catalysed by glutamate racemase: murI (CFX0092_A3163).
  2-Oxoglutarate <=> L-Glutamate. 2 L-Glutamate + NADP+ <=> L-Glutamine + 2-Oxoglutarate + NADPH + H+ (R00114, EC 1.4.1.13). Catalysed by glutamate synthase (NADPH) small chain: gltB.
  L-Glutamate <=> (S)-1-Pyrroline-5-carboxylate. (S)-1-Pyrroline-5-carboxylate + NAD+ + 2 H2O <=> L-Glutamate + NADH + H+ (R00707, EC 1.2.1.88). Catalysed by 1-pyrroline-5-carboxylate dehydrogenase: rocA.
  2-Oxoglutarate <=> L-Glutamate. L-Glutamate + NAD+ + H2O <=> 2-Oxoglutarate + Ammonia + NADH + H+ (R00243, EC 1.4.1.3). Catalysed by glutamate dehydrogenase (NAD(P)+): gdhA.
  (4R)-4-Hydroxy-2-oxoglutarate <=> L-erythro-4-Hydroxyglutamate. L-erythro-4-Hydroxyglutamate + 2-Oxoglutarate <=> (4R)-4-Hydroxy-2-oxoglutarate + L-Glutamate (R05052, EC 2.6.1.1). Catalysed by aspartate aminotransferase: aspC, CFX0092_B0617.
  L-erythro-4-Hydroxyglutamate <=> L-1-Pyrroline-3-hydroxy-5-carboxylate. L-1-Pyrroline-3-hydroxy-5-carboxylate + NAD+ + 2 H2O <=> L-erythro-4-Hydroxyglutamate + NADH + H+ (R04444, EC 1.2.1.88). Catalysed by 1-pyrroline-5-carboxylate dehydrogenase: rocA.
  L-erythro-4-Hydroxyglutamate <=> L-1-Pyrroline-3-hydroxy-5-carboxylate. L-1-Pyrroline-3-hydroxy-5-carboxylate + NADP+ + 2 H2O <=> L-erythro-4-Hydroxyglutamate + NADPH + H+ (R04445, EC 1.2.1.88). Catalysed by 1-pyrroline-5-carboxylate dehydrogenase: rocA.
  L-erythro-4-Hydroxyglutamate <=> L-4-Hydroxyglutamate semialdehyde. L-erythro-4-Hydroxyglutamate + NADH + H+ <=> L-4-Hydroxyglutamate semialdehyde + NAD+ + H2O (R05051, EC 1.2.1.88). Catalysed by 1-pyrroline-5-carboxylate dehydrogenase: rocA.
  L-Serine + Glyoxylate <=> Glycine + Hydroxypyruvate. L-Serine + Pyruvate <=> Hydroxypyruvate + L-Alanine (R00585, EC 2.6.1.51). Catalysed by alanine-glyoxylate transaminase / serine-glyoxylate transaminase / serine-pyruvate transaminase: pucG.
  Glycine <=> L-2-Amino-3-oxobutanoic acid. Acetyl-CoA + Glycine <=> CoA + L-2-Amino-3-oxobutanoic acid (R00371, EC 2.3.1.29). Catalysed by glycine C-acetyltransferase: CFX0092_A0978.
  Glycine <=> L-Threonine. L-Threonine <=> Glycine + Acetaldehyde (R00751, EC 4.1.2.48). Catalysed by threonine aldolase: ltaA (CFX0092_A3074).
  Ammonia <=> Carbamoyl phosphate. ATP + Ammonia + HCO3- <=> ADP + Carbamoyl phosphate + H2O (R00150, EC 2.7.2.2). Catalysed by carbamate kinase: yahI (CFX0092_A1363).
  L-Aspartate <=> D-Aspartate (R00491, EC 5.1.1.13). Catalysed by aspartate racemase: CFX0092_A2183.
  Acetate <=> Acetyl-CoA. ATP + Acetate + CoA <=> ADP + Acetyl-CoA + Orthophosphate (R00229, EC 6.2.1.13). Catalysed by acetate---CoA ligase (ADP-forming): CFX0092_B0132.
  Acetate <=> Acetyl adenylate. ATP + Acetate <=> Diphosphate + Acetyl adenylate (R00316, EC 6.2.1.1). Catalysed by acetyl-CoA synthetase: acsA.
  Acetyl adenylate <=> Acetyl-CoA. Acetyl adenylate + CoA <=> AMP + Acetyl-CoA (R00236, EC 6.2.1.1). Catalysed by acetyl-CoA synthetase: acsA.
  Acetyl phosphate <=> Acetate. Acetyl phosphate + H2O <=> Acetate + Orthophosphate (R00317, EC 3.6.1.7). Catalysed by acylphosphatase: acyP (CFX0092_A0821).
  Pyruvate <=> (S)-Lactate. (S)-Lactate + NAD+ <=> Pyruvate + NADH + H+ (R00703, EC 1.1.1.27). Catalysed by L-lactate dehydrogenase: ldh (CFX0092_A0490).
  L-Cysteate <=> 3-Sulfopyruvate. L-Cysteate + 2-Oxoglutarate <=> 3-Sulfopyruvate + L-Glutamate (R02433, EC 2.6.1.1). Catalysed by aspartate aminotransferase: aspC, CFX0092_B0617.
  L-Cysteate <=> Pyruvate. L-Cysteate + H2O <=> Pyruvate + HSO3- + Ammonia (R07634, EC 4.4.1.25). Catalysed by L-cysteate sulfo-lyase: cuyA (CFX0092_A3104).
  D-Alanine <=> D-Alanyl-D-alanine. ATP + 2 D-Alanine <=> ADP + Orthophosphate + D-Alanyl-D-alanine (R01150, EC 6.3.2.4). Catalysed by D-alanine-D-alanine ligase: ddl (CFX0092_A0868), CFX0092_A1324.
  Pyruvate <=> Mercaptopyruvate. Mercaptopyruvate + Thioredoxin <=> Hydrogen sulfide + Pyruvate + Thioredoxin disulfide (R03105, EC 2.8.1.2). Catalysed by thiosulfate/3-mercaptopyruvate sulfurtransferase: CFX0092_A0278, sseA (CFX0092_A0509).
  3-Sulfinylpyruvate <=> 3-Sulfino-L-alanine. 3-Sulfino-L-alanine + 2-Oxoglutarate <=> 3-Sulfinylpyruvate + L-Glutamate (R02619, EC 2.6.1.1). Catalysed by aspartate aminotransferase: aspC, CFX0092_B0617.
  L-Cysteine + [Enzyme]-cysteine <=> [Enzyme]-S-sulfanylcysteine. [Enzyme]-cysteine + L-Cysteine <=> [Enzyme]-S-sulfanylcysteine + L-Alanine (R07460, EC 2.8.1.7). Catalysed by cysteine desulfurase: iscS (CFX0092_A3636).
  Mercaptopyruvate <=> L-Cysteine. L-Cysteine + 2-Oxoglutarate <=> Mercaptopyruvate + Glutamate (R00896, EC 2.6.1.1). Catalysed by aspartate aminotransferase: aspC, CFX0092_B0617.
  Phosphoenolpyruvate <=> Pyruvate. Nucleoside triphosphate + Pyruvate <=> NDP + Phosphoenolpyruvate (R02320, EC 2.7.1.40). Catalysed by pyruvate kinase: pyk.
  Phosphoenolpyruvate <=> Enolpyruvoyl-2-diphospho-5'-guanosine. Phosphoenolpyruvate + GTP <=> Enolpyruvoyl-2-diphospho-5'-guanosine + Diphosphate (R12646, EC 2.7.7.105). Catalysed by 2-phospho-L-lactate/phosphoenolpyruvate guanylyltransferase: cofC.
  Enolpyruvoyl-2-diphospho-5'-guanosine <=> Dehydro coenzyme F420-0. Enolpyruvoyl-2-diphospho-5'-guanosine + 7,8-Didemethyl-8-hydroxy-5-deazariboflavin <=> GMP + Dehydro coenzyme F420-0 (R12648, EC 2.7.8.28). Catalysed by LPPG:FO 2-phospho-L-lactate transferase: cofD.
  2-Oxoglutarate <=> Succinyl-CoA. 2-Oxoglutarate + CoA + NAD+ <=> Succinyl-CoA + CO2 + NADH + H+ (R08549, EC 1.2.1.105). Catalysed by 2-oxoglutarate dehydrogenase E1 component: sucA; dihydrolipoyl dehydrogenase: lpd; 2-oxoglutarate dehydrogenase E2 component (dihydrolipoamide succinyltransferase): sucB.
  D-Glutamate <=> D-Glutamine. D-Glutamine + H2O <=> D-Glutamate + Ammonia (R01579, EC 3.5.1.2). Catalysed by glutaminase: glsA.
  (3S)-Citramalyl-CoA <=> Itaconyl-CoA. (3S)-Citramalyl-CoA <=> Itaconyl-CoA + H2O (R02491, EC 4.2.1.56). Catalysed by itaconyl-CoA hydratase: CFX0092_B0383.
  Lanosterol <=> 4,4-Dimethyl-5alpha-cholesta-8,14,24-trien-3beta-ol. Lanosterol + 6 Reduced ferredoxin + 6 H+ + 3 Oxygen <=> 4,4-Dimethyl-5alpha-cholesta-8,14,24-trien-3beta-ol + Formate + 6 Oxidized ferredoxin + 4 H2O (R12323, EC 1.14.15.36). Catalysed by sterol 14alpha-demethylase: CFX0092_B0442.
  5'-Methylthioadenosine <=> 5'-S-Methyl-5'-thioinosine. 5'-Methylthioadenosine + H2O <=> 5'-S-Methyl-5'-thioinosine + Ammonia (R09660, EC 3.5.4.31). Catalysed by 5-methylthioadenosine/S-adenosylhomocysteine deaminase: mtaD (CFX0092_A2636).
  4-Hydroxybutanoic acid <=> 4-Hydroxybutyryl-CoA. 4-Hydroxybutanoic acid + Acetyl-CoA <=> 4-Hydroxybutyryl-CoA + Acetate (R05336, EC 2.8.3.-). Catalysed by 4-hydroxybutyrate CoA-transferase: cat (CFX0092_A0460).
  2-Hydroxy-6-oxoocta-2,4,7-trienoate <=> 3-Vinylcatechol. 3-Vinylcatechol + Oxygen <=> 2-Hydroxy-6-oxoocta-2,4,7-trienoate (R05404, EC 1.13.11.2). Catalysed by catechol 2,3-dioxygenase: catE.
  2-Methylpropanoyl-CoA <=> 2-Methylprop-2-enoyl-CoA. 2-Methylpropanoyl-CoA + Acceptor <=> 2-Methylprop-2-enoyl-CoA + Reduced acceptor (R02661, EC 1.3.8.7). Catalysed by acyl-CoA dehydrogenase: CFX0092_A0394, CFX0092_A0395, CFX0092_A1261, CFX0092_A3243, mmgC.
  2-Methylprop-2-enoyl-CoA <=> (S)-3-Hydroxyisobutyryl-CoA. 2-Methylprop-2-enoyl-CoA + H2O <=> (S)-3-Hydroxyisobutyryl-CoA (R04224, EC 4.2.1.17). Catalysed by enoyl-CoA hydratase: fadB.
  2-Methylpropanoyl-CoA <=> [Dihydrolipoyllysine-residue (2-methylpropanoyl)transferase] S-(2-methylpropanoyl)dihydrolipoyllysine. 2-Methylpropanoyl-CoA + Enzyme N6-(dihydrolipoyl)lysine <=> CoA + [Dihydrolipoyllysine-residue (2-methylpropanoyl)transferase] S-(2-methylpropanoyl)dihydrolipoyllysine (R02662, EC 2.3.1.168). Catalysed by 2-oxoisovalerate dehydrogenase E2 component (dihydrolipoyl transacylase): CFX0092_A3486.
  Phenylpyruvate <=> 2-Hydroxyphenylacetate. Phenylpyruvate + Oxygen <=> 2-Hydroxyphenylacetate + CO2 (R01372, EC 1.13.11.27). Catalysed by 4-hydroxyphenylpyruvate dioxygenase: hpd.
  L-Phenylalanine <=> N-Acetyl-L-phenylalanine. Acetyl-CoA + L-Phenylalanine <=> CoA + N-Acetyl-L-phenylalanine (R00693, EC 2.3.1.53). Catalysed by L-phenylalanine/L-methionine N-acetyltransferase: yhhY (CFX0092_B0445).
  L-Phenylalanine <=> Phenethylamine. L-Phenylalanine <=> Phenethylamine + CO2 (R00699, EC 4.1.1.28). Catalysed by aromatic-L-amino-acid/L-tryptophan decarboxylase: CFX0092_A0007.
  (S)-4-Hydroxymandelate <=> 4-Hydroxyphenylglyoxylate. (S)-4-Hydroxymandelate + Oxygen <=> 4-Hydroxyphenylglyoxylate + Hydrogen peroxide (R06633, EC 1.1.3.46). Catalysed by 4-hydroxymandelate oxidase: CFX0092_A1841.
  Mandelonitrile <=> Prunasin. Prunasin + H2O <=> Mandelonitrile + D-Glucose (R02558, EC 3.2.1.21). Catalysed by beta-glucosidase: bglX (CFX0092_A1015), bglB (CFX0092_A1648), CFX0092_B0832; beta-glucosidase: bglA (CFX0092_A0790), CFX0092_A3318, bglA (CFX0092_B0329).
  Prunasin <=> Amygdalin. Prunasin + D-Glucose <=> Amygdalin + H2O (R02985, EC 3.2.1.21). Catalysed by beta-glucosidase: bglX, bglB, CFX0092_B0832; beta-glucosidase: bglA, CFX0092_A3318.
  Quercetin <=> Isoquercitrin. Isoquercitrin + H2O <=> Quercetin + beta-D-Glucose (R13065, EC 3.2.1.21). Catalysed by beta-glucosidase: bglX, bglB, CFX0092_B0832; beta-glucosidase: bglA, CFX0092_A3318.
  Itaconate <=> Itaconyl-CoA. ATP + Itaconate + CoA <=> ADP + Orthophosphate + Itaconyl-CoA (R02404, EC 6.2.1.5). Catalysed by succinyl-CoA synthetase alpha subunit: sucD; succinyl-CoA synthetase beta subunit: sucC.
  Glycerone phosphate <=> Methylglyoxal. Glycerone phosphate <=> Methylglyoxal + Orthophosphate (R01016, EC 4.2.3.3). Catalysed by methylglyoxal synthase: mgsA (CFX0092_B0463).
  D-Fructose 6-phosphate <=> D-Fructose 1,6-bisphosphate. Diphosphate + D-Fructose 6-phosphate <=> Orthophosphate + D-Fructose 1,6-bisphosphate (R00764, EC 2.7.1.90). Catalysed by ATP-dependent phosphofructokinase / diphosphate-dependent phosphofructokinase: CFX0092_A0953.
  GTP <=> Guanosine 3'-diphosphate 5'-triphosphate. ATP + GTP <=> AMP + Guanosine 3'-diphosphate 5'-triphosphate (R00429, EC 2.7.6.5). Catalysed by GTP diphosphokinase / guanosine-3',5'-bis(diphosphate) 3'-diphosphatase: CFX0092_A1661, relA (CFX0092_A3631).
  Guanosine 3',5'-bis(diphosphate) <=> GDP. Guanosine 3',5'-bis(diphosphate) + H2O <=> GDP + Diphosphate (R00336, EC 3.1.7.2). Catalysed by GTP diphosphokinase / guanosine-3',5'-bis(diphosphate) 3'-diphosphatase: CFX0092_A1661, relA.
  GDP <=> GTP. GTP + Pyruvate <=> GDP + Phosphoenolpyruvate (R00430, EC 2.7.1.40). Catalysed by pyruvate kinase: pyk.
  GTP <=> 3',5'-Cyclic GMP. GTP <=> 3',5'-Cyclic GMP + Diphosphate (R00434, EC 4.6.1.1). Catalysed by adenylate cyclase: CFX0092_A0329, CFX0092_A0500, CFX0092_A3406, cya (CFX0092_B0494), CFX0092_B0601; adenylate cyclase, class 2: CFX0092_A3271.
  Guanine <=> GMP. GMP + Diphosphate <=> Guanine + 5-Phospho-alpha-D-ribose 1-diphosphate (R01229, EC 2.4.2.22, 2.4.2.8). Catalysed by hypoxanthine phosphoribosyltransferase: hpt (CFX0092_A0488), hpt (CFX0092_A2789), hpt (CFX0092_A3384); xanthine phosphoribosyltransferase: xpt (CFX0092_B0168).
  Xanthine <=> Xanthosine 5'-phosphate. Xanthosine 5'-phosphate + Diphosphate <=> Xanthine + 5-Phospho-alpha-D-ribose 1-diphosphate (R02142, EC 2.4.2.22, 2.4.2.8). Catalysed by hypoxanthine phosphoribosyltransferase: hpt; xanthine phosphoribosyltransferase: xpt.
  Xanthosine 5'-phosphate <=> Xanthosine. Xanthosine 5'-phosphate + H2O <=> Xanthosine + Orthophosphate (R02719, EC 3.1.3.5). Catalysed by 5'-nucleotidase: CFX0092_A2498; 5'-nucleotidase: nagD; 5'/3'-nucleotidase: surE.
  Xanthosine <=> Xanthine. Xanthosine + Orthophosphate <=> Xanthine + alpha-D-Ribose 1-phosphate (R02297, EC 2.4.2.1). Catalysed by purine-nucleoside phosphorylase: punA.
  dGTP <=> dGMP. dGTP + H2O <=> dGMP + Diphosphate (R01855, EC 3.6.1.-). Catalysed by XTP/dITP diphosphohydrolase: CFX0092_A3599.
  dGTP <=> Deoxyguanosine. dGTP + H2O <=> Deoxyguanosine + Triphosphate (R01856, EC 3.1.5.1). Catalysed by dGTPase: CFX0092_A2253.
  Deoxyguanosine <=> dGMP. dGMP + H2O <=> Deoxyguanosine + Orthophosphate (R01968, EC 3.1.3.5). Catalysed by 5'-nucleotidase: CFX0092_A2498; 5'-nucleotidase: nagD; 5'/3'-nucleotidase: surE.
  Deoxyguanosine <=> Guanine. Deoxyguanosine + Orthophosphate <=> Guanine + 2-Deoxy-D-ribose 1-phosphate (R01969, EC 2.4.2.1). Catalysed by purine-nucleoside phosphorylase: punA.
  Dihydrofolate <=> Folate. Dihydrofolate + NAD+ <=> Folate + NADH + H+ (R02235, EC 1.5.1.3). Catalysed by dihydrofolate reductase: dhfrIII.
  Folate <=> Tetrahydrofolate. Tetrahydrofolate + 2 NAD+ <=> Folate + 2 NADH + 2 H+ (R00937, EC 1.5.1.3). Catalysed by dihydrofolate reductase: dhfrIII.
